Model Exported from COBRA Toolbox (emilpaulitz/PCM): Redox cofactors
Organism: Arabidopsis thaliana
3 reactions and 4 genes.

1. Alternative NAD(P)H-ubiquinone oxidoreductase C1, EC 1.6.5.9
   NADH + H+, proton + Plastoquinone-9 => NAD+ + Plastoquinol-9  (chloroplast)
   Genes: NDC1 [AT5G08740] or lcl_NC_003076.8_prot_NP_568205.6_1475

2. Alternative NAD(P)H-ubiquinone oxidoreductase C1, EC 1.10.3.11
   O2, oxygen + 2 Plastoquinol-9 => 2 H2O, water + 2 Plastoquinone-9  (chloroplast)
   Genes: IM [AT4G22260] or lcl_NC_003075.7_prot_NP_567658.1_3914

3. Alternative NAD(P)H-ubiquinone oxidoreductase C1, EC 1.6.5.9
   NADPH + H+, proton + Plastoquinone-9 => NADP+ + Plastoquinol-9  (chloroplast)
   Genes: NDC1 [AT5G08740] or lcl_NC_003076.8_prot_NP_568205.6_1475